Achromobacter xylosoxidans GCA_001299155.1 (cristalzucsd/Achromobacter_xylosoxidans), a genome-scale metabolic model of Achromobacter xylosoxidans: subsystems with one or two reactions
The model file names no subsystems; reactions are grouped by the subsystem or pathway that their identifiers have in BiGG, VMH, KEGG or MetaCyc, so a group may be only a fragment of its pathway.

- H2O + CO2 <-> H+ + Bicarbonate in the cytoplasm. HCO3 equilibration reaction (EC 4.2.1.1), encoded by G_CUI74984__46__1 or G_CUI97041__46__1.
Subsystem: Butanoate metabolism

- O2 + 2 H2O + Urate -> Hydrogen peroxide + CO2 + Allantoin in the cytoplasm. Uricase (EC 1.7.3.3), encoded by G_CUI59531__46__1.
Subsystem: Nucleotides and nucleic acids

- NAD+ + H2O + Betaine aldehyde -> 2 H+ + Glycine betaine + NADH in the cytoplasm. Betaine-aldehyde dehydrogenase (EC 1.2.1.8), encoded by G_CUJ57922__46__1.
Subsystem: Glycine, serine and threonine metabolism

- NADP+ + H2O + Betaine aldehyde -> 2 H+ + Glycine betaine + NADPH in the cytoplasm. Betaine-aldehyde dehydrogenase (EC 1.2.1.8), encoded by G_CUJ57922__46__1.
Subsystem: Alternate Carbon and Nitrogen source, Amines and Polyamines Metabolism

- Hydrogen cyanide + Thiosulfate -> Thiocyanate + H+ + Sulfite in the cytoplasm. Cyanide sulfurtransferase (EC 2.8.1.1), encoded by G_CUI56977__46__1 or G_CUI75899__46__1.
Subsystem: Sulfite metabolism

- 2 H+ + 2 Superoxide anion -> O2 + Hydrogen peroxide in the cytoplasm. Superoxide dismutase (EC 1.15.1.1), encoded by G_CUJ64624__46__1 or G_CUJ64624__46__1 or G_CUJ10997__46__1 or G_CUI36166__46__1.
- 2 Hydrogen peroxide -> O2 + 2 H2O in the cytoplasm. Catalase (EC 1.11.1.21, 1.11.1.6), encoded by G_CUJ34196__46__1 or G_CUI26216__46__1 or G_CUI26216__46__1.
Subsystem: ROS Detoxification

- NAD+ + Choline -> H+ + Betaine aldehyde + NADH in the cytoplasm. Choline dehydrogenase (EC 1.1.1.1), encoded by G_CUI84103__46__1 or G_CUI47506__46__1 or G_CUI25877__46__1.
Subsystem: Other Amino Acid Metabolism

- S-Adenosyl-L-methionine + Trans-Aconitate -> S-Adenosyl-L-homocysteine + E-3-carboxy-2-pentenedioate 6-methyl ester in the cytoplasm. Trans-aconitate methyltransferase (EC 2.1.1.144), encoded by G_CUI42046__46__1.
- Trans-Aconitate <-> Cis-Aconitate in the cytoplasm. Aconitate isomerase (spontaneous) (EC 5.3.3.7), spontaneous (no gene).
Subsystem: Alternate Carbon

- ATP + H2O -> H+ + ADP + Phosphate in the cytoplasm. ATP maintenance requirement (EC 3.6.1.5, 3.6.3.34, 3.6.3.20, 3.6.3.53, 3.6.3.8, 3.6.3.32, 3.6.4.12, 3.6.3.48, 3.6.3.40, 3.6.3.9, 3.6.3.23, 3.6.3.22, 3.6.3.54, 3.6.3.1, 3.6.1.8, 3.6.3.29, 3.6.3.17, 3.6.3.50, 3.6.3.39, 3.6.3.19, 3.6.3.4, 3.6.3.35, 3.6.3.16, 3.6.4.4, 3.6.3.37, 3.6.4.8, 3.6.3.31, 3.6.3.6, 3.6.4.5, 3.6.3.52, 3.6.3.2, 3.6.3.14, 3.6.3.51, 3.6.3.25, 3.6.3.38, 3.6.3.33, 3.6.3.43, 3.6.4.10, 3.6.4.13, 3.6.3.3, 3.6.3.10, 3.6.3.24, 3.6.3.44, 3.6.3.15, 3.6.3.5, 3.6.1.3, 3.6.1.15, 3.6.4.2, 3.6.4.3, 3.6.3.42, 3.6.3.11, 3.6.3.28, 3.6.3.30, 3.6.4.1, 3.6.4.11, 3.6.3.47, 3.6.4.6, 3.6.3.36, 3.6.3.21, 3.6.3.12, 3.6.3.18, 3.6.3.26, 3.6.3.27, 3.6.3.7, 3.6.4.9, 3.6.4.7, 3.6.3.46, 3.6.3.41, 3.6.3.49), no gene assigned.
- ATP + H2O -> H+ + ADP + Phosphate in the cytoplasm. Nucleoside-triphosphatase (ATP) (EC 3.6.1.5, 3.6.3.34, 3.6.3.20, 3.6.3.53, 3.6.3.8, 3.6.3.32, 3.6.4.12, 3.6.3.48, 3.6.3.40, 3.6.3.9, 3.6.3.23, 3.6.3.22, 3.6.3.54, 3.6.3.1, 3.6.1.8, 3.6.3.29, 3.6.3.17, 3.6.3.50, 3.6.3.39, 3.6.3.19, 3.6.3.4, 3.6.3.35, 3.6.3.16, 3.6.4.4, 3.6.3.37, 3.6.4.8, 3.6.3.31, 3.6.3.6, 3.6.4.5, 3.6.3.52, 3.6.3.2, 3.6.3.14, 3.6.3.51, 3.6.3.25, 3.6.3.38, 3.6.3.33, 3.6.3.43, 3.6.4.10, 3.6.4.13, 3.6.3.3, 3.6.3.10, 3.6.3.24, 3.6.3.44, 3.6.3.15, 3.6.3.5, 3.6.1.3, 3.6.1.15, 3.6.4.2, 3.6.4.3, 3.6.3.42, 3.6.3.11, 3.6.3.28, 3.6.3.30, 3.6.4.1, 3.6.4.11, 3.6.3.47, 3.6.4.6, 3.6.3.36, 3.6.3.21, 3.6.3.12, 3.6.3.18, 3.6.3.26, 3.6.3.27, 3.6.3.7, 3.6.4.9, 3.6.4.7, 3.6.3.46, 3.6.3.41, 3.6.3.49), encoded by G_CUI57914__46__1 or G_CUI65219__46__1.
Subsystem: Biomass and maintenance functions

- ATP + H2O + Selenide -> Phosphate + AMP + Selenophosphate in the cytoplasm. Selenophosphate synthase (EC 2.7.9.3), encoded by G_CUJ17834__46__1.
Subsystem: Selenoamino acid metabolism

- Hydrogen peroxide + Reduced thioredoxin -> Oxidized thioredoxin + 2 H2O in the cytoplasm. Hydrogen peroxide reductase (thioredoxin) (EC 1.11.1.15, 1.11.1.16), encoded by (G_CUI61981__46__1 and G_CUI61965__46__1) or G_CUI55568__46__1 or G_CUI90814__46__1 or G_CUI87590__46__1 or G_CUJ09830__46__1 or G_CUI88090__46__1.
Subsystem: Cofactor and Prosthetic Group Metabolism

- 2 Flavodoxin semi oxidized + NADPH -> 2 Flavodoxin reduced + H+ + NADP+ in the cytoplasm. Flavodoxin reductase (NADPH), encoded by G_CUI61409__46__1.
Subsystem: Iron uptake and metabolism

- 3-Oxoadipyl-CoA + CoA -> Acetyl-CoA + Succinyl-CoA in the cytoplasm. 3-oxoadipyl-CoA thiolase (EC 2.3.1.16, 2.3.1.174), encoded by G_CUI28219__46__1 or G_CUJ50854__46__1 or G_CUJ64715__46__1 or G_CUJ61269__46__1 or G_CUJ61174__46__1 or G_CUJ29521__46__1 or G_CUJ29454__46__1 or G_CUJ62652__46__1 or G_CUJ10699__46__1.
Subsystem: Benzoate degradation

- 2 Reduced glutathione + Hydrogen peroxide -> 2 H2O + Oxidized glutathione in the cytoplasm. Glutathione peridoxase (EC 1.11.1.9), encoded by G_CUI90814__46__1.
Subsystem: Glutathione metabolism

- Hydroxymethylglutaryl CoA -> Acetyl-CoA + Acetoacetate in the cytoplasm. Hydroxymethylglutaryl-CoA lyase (EC 4.1.3.4), encoded by G_CUI99053__46__1.
Subsystem: Terpenoid backbone biosynthesis

- H2O + FMN -> Phosphate + Riboflavin in the cytoplasm. Acid phosphatase (FMN) (EC 3.1.3.102, 3.1.3.2), encoded by G_CUJ67305__46__1.
Subsystem: Riboflavin metabolism